One subsystem of 2702.149 (emmamglass/Gardnerella_Pangenome), a genome-scale metabolic model of Gardnerella vaginalis: 15 reactions and 21 genes.
The model file names no subsystems; reactions are grouped by the subsystem or pathway that their identifiers have in BiGG, VMH, KEGG or MetaCyc, so a group may be only a fragment of its pathway.
The model names genes by KEGG entries, such as now:GBF35_11770. These are probably homologs, not this organism's own genes.

- D-Glucoside + H2O ⇌ D-Glucose + ROH in the cytosol. D-Glucoside glucohydrolase (EC 3.2.1.21), encoded by now:GBF35_11770 or noa:BKM31_32915.
- Maltose ⇌ D-Glucose + Amylose in the cytosol. Glycoside Hydrolase Family 77 Protein, Located In Cytosol (EC 2.4.1.25), encoded by gvg:HMPREF0421_21288 or gvg:HMPREF0421_20237.
- Amylose + Glucose-1-phosphate ⇌ Phosphate + Starch in the cytosol. 1,4-alpha-D-Glucan:orthophosphate alpha-D-glucosyltransferase (EC 2.4.1.1), encoded by gvh:HMPREF9231_0024 or gvh:HMPREF9231_1311 or gvg:HMPREF0421_21288 or gvg:HMPREF0421_21227 or gvg:HMPREF0421_20237.
- Starch + H2O ⇌ TRHL in the cytosol. R09995, encoded by gvg:HMPREF0421_20568.
- Maltose ⇌ TRHL in the cytosol. Maltose alpha-D-glucosylmutase (EC 5.4.99.16), encoded by gvh:HMPREF9231_1307.
- CELB + H2O ⇌ 2 beta-D-Glucose in the cytosol. Cellobiose Glucohydrolase (EC 3.2.1.21), encoded by now:GBF35_11770 or noa:BKM31_32915.
- Brachiose + H2O ⇌ beta-D-Glucose + ALPHA-D-GLUCOSE in the cytosol. Isomaltose 6-alpha-D-glucanohydrolase (EC 3.2.1.10), encoded by gvh:HMPREF9231_0082.
- Maltose + H2O ⇌ 2 ALPHA-D-GLUCOSE in the cytosol. maltose glucohydrolase (EC 3.2.1.20), encoded by ane:AN27039_2097 or bfr:BF1397 or gwc:GWCH70_0704.
- H2O + Sucrose ⇌ FRUCTOSE + ALPHA-D-GLUCOSE in the cytosol. R06088 (EC 3.2.1.20, 3.2.1.26, 3.2.1.48), encoded by ane:AN27039_2097 or bfr:BF1397 or gwc:GWCH70_0704.
- beta-D-Glucose 1-phosphate + ALPHA-D-GLUCOSE → Phosphate + Maltose in the cytosol. Maltose:phosphate 1-beta-D-glucosyltransferase (EC 2.4.1.8), encoded by cale:FDN13_04460.
- ATP + FRUCTOSE ⇌ ADP + H+ + 6-O-phosphonato-beta-D-fructofuranose in the cytosol. Hexokinase (EC 2.7.1.1, 2.7.1.4), encoded by gvh:HMPREF9231_0350.
- H2O → beta-D-Glucose in the cytosol. 1,4-alpha-D-glucan glucohydrolase (EC 3.2.1.21, 3.2.1.3), encoded by now:GBF35_11770 or noa:BKM31_32915.
- beta-D-Glucose 1-phosphate ⇌ beta-D-Glucose 6-phosphate in the cytosol. beta-D-Glucose 1-phosphate 1,6-phosphomutase (EC 5.4.2.6), encoded by gvg:HMPREF0421_21248 or aarg:Aargi30884_05980 or mbu:Mbur_1556.
- Cyclomaltodextrin + H2O ⇌ Maltodextrin in the cytosol. Cyclomaltodextrin dextrin-hydrolase (decyclizing) (EC 3.2.1.54), encoded by gvg:HMPREF0421_20224 or gvg:HMPREF0421_20921.
- H2O → beta-D-Xylose in the cytosol. D-xylose xylohydrolase (EC 3.2.1.37), encoded by hol:HORIV_58920.

Genes: now:GBF35_11770, noa:BKM31_32915, gvh:HMPREF9231_0082, ane:AN27039_2097, bfr:BF1397, gwc:GWCH70_0704, gvg:HMPREF0421_20568, gvh:HMPREF9231_0024, gvh:HMPREF9231_1311, gvg:HMPREF0421_21288, gvg:HMPREF0421_21227, gvg:HMPREF0421_20237, gvh:HMPREF9231_0350, cale:FDN13_04460, gvg:HMPREF0421_21248, aarg:Aargi30884_05980, mbu:Mbur_1556, gvh:HMPREF9231_1307, gvg:HMPREF0421_20224, gvg:HMPREF0421_20921, hol:HORIV_58920

Subsystem: Starch and sucrose metabolism